Cardiolipin Biosynthesis CL(16:0/16:1(9Z)/18:1(9Z)/18:2(9Z,12Z)) (SMP0098340, PW099363)

Organism: Drosophila melanogaster
Category: Metabolite Pathway / Metabolic

Summary
Cardiolipin (CL) is an important component of the inner mitochondrial membrane where it constitutes about 20% of the total lipid composition. It is essential for the optimal function of numerous enzymes that are involved in mitochondrial energy metabolism (Wikipedia). Cardiolipin biosynthesis occurs mainly in the mitochondria, but there also exists an alternative synthesis route for CDP-diacylglycerol that takes place in the endoplasmic reticulum. This second route may supplement this pathway. All membrane-localized enzymes are coloured dark green in the image. First, dihydroxyacetone phosphate (or glycerone phosphate) from glycolysis is used by the cytosolic enzyme glycerol-3-phosphate dehydrogenase [NAD(+)] to synthesize sn-glycerol 3-phosphate. Second, the mitochondrial outer membrane enzyme glycerol-3-phosphate acyltransferase esterifies an acyl-group to the sn-1 position of sn-glycerol 3-phosphate to form 1-acyl-sn-glycerol 3-phosphate (lysophosphatidic acid or LPA). Third, the enzyme 1-acyl-sn-glycerol-3-phosphate acyltransferase converts LPA into phosphatidic acid (PA or 1,2-diacyl-sn-glycerol 3-phosphate) by esterifying an acyl-group to the sn-2 position of the glycerol backbone. PA is then transferred to the inner mitochondrial membrane to continue cardiolipin synthesis. Fourth, magnesium-dependent phosphatidate cytidylyltransferase catalyzes the conversion of PA into CDP-diacylglycerol. Fifth, CDP-diacylglycerol--glycerol-3-phosphate 3-phosphatidyltransferase synthesizes phosphatidylglycerophosphate (PGP). Sixth, phosphatidylglycerophosphatase and protein-tyrosine phosphatase dephosphorylates PGP to form phosphatidylglycerol (PG). Last, cardiolipin synthase catalyzes the synthesis of cardiolipin by transferring a phosphatidyl group from a second CDP-diacylglycerol to PG. It requires a divalent metal cation cofactor.

Reactions
1. NADH + Dihydroxyacetone phosphate + Hydrogen Ion => NAD + Glycerol 3-phosphate; catalyst: Glycerol-3-phosphate dehydrogenase [NAD(+)], cytoplasmic (Gpdh)
2. Palmityl-CoA + Glycerol 3-phosphate => Coenzyme A + LPA(16:0/0:0); catalyst: BcDNA.GH07066 (mino)
3. LPA(16:0/0:0) + Palmitoleyl-CoA => Coenzyme A + PA(16:0/16:1(9Z)); catalyst: 1-acyl-sn-glycerol-3-phosphate acyltransferase (Agpat1)
4. Transport: PA(16:0/16:1(9Z)) [Mitochondrial Outer Membrane] => PA(16:0/16:1(9Z)) [Mitochondrial Inner Membrane]
5. Cytidine triphosphate + PA(16:0/16:1(9Z)) => CDP-DG(16:0/16:1(9Z)) + Pyrophosphate; catalyst: Phosphatidate cytidylyltransferase (CdsA-RA); EC 2.7.7.41
6. CDP-DG(16:0/16:1(9Z)) + Glycerol 3-phosphate => PGP(16:0/16:1(9Z)) + Cytidine monophosphate; catalyst: CDP-diacylglycerol--glycerol-3-phosphate 3-phosphatidyltransferase (PL D); EC 2.7.8.5
7. PGP(16:0/16:1(9Z)) + Water => PG(16:0/16:1(9Z)) + Phosphate; catalyst: Phosphatidylglycerophosphatase and protein-tyrosine phosphatase 1 (PTPMT1)
8. PG(16:0/16:1(9Z)) + CDP-DG(18:1(9Z)/18:2(9Z,12Z)) => Cytidine monophosphate + CL(16:0/16:1(9Z)/18:1(9Z)/18:2(9Z,12Z)); catalyst: Probable cardiolipin synthase (CMP-forming) (CLS)

Linked pathways
Glycolysis via Dihydroxyacetone phosphate

Proteins
Phosphatidate cytidylyltransferase (CdsA-RA, B6IDT4); BcDNA.GH07066 (mino, Q9Y137); 1-acyl-sn-glycerol-3-phosphate acyltransferase (Agpat1, Q9VYJ4); Glycerol-3-phosphate dehydrogenase [NAD(+)], cytoplasmic (Gpdh, Q9VML0); CDP-diacylglycerol--glycerol-3-phosphate 3-phosphatidyltransferase (PL D, Q9VE36); Phosphatidylglycerophosphatase and protein-tyrosine phosphatase 1 (PTPMT1, Q9VCI6); Probable cardiolipin synthase (CMP-forming) (CLS, Q9VBN4)

Metabolites
CDP-DG(16:0/16:1(9Z)); CDP-DG(18:1(9Z)/18:2(9Z,12Z)); CL(16:0/16:1(9Z)/18:1(9Z)/18:2(9Z,12Z)); Coenzyme A; Cytidine monophosphate; Cytidine triphosphate; Dihydroxyacetone phosphate; Glycerol 3-phosphate; Hydrogen Ion; LPA(16:0/0:0); NAD; NADH; PA(16:0/16:1(9Z)); PG(16:0/16:1(9Z)); PGP(16:0/16:1(9Z)); Palmitoleyl-CoA; Palmityl-CoA; Phosphate; Pyrophosphate; Water

References
PMID 21676256, PMID 22409430, PMID 21985965, PMID 10731132, PMID 12537568, PMID 12537572